# Streptomycin biosynthesis - Achromobacter sp. AONIH1
KEGG pathway achr00521
Organism: Achromobacter sp. AONIH1 (Prokaryotes > Bacteria > Betaproteobacteria > Achromobacter)
Derived from the reference map by orthology, which does not show that the pathway is active here.
Class: Metabolism > Biosynthesis of other secondary metabolites

dTDP-L-Rha biosynthesis, Glc-1P => dTDP-L-Rha (module M00793, complete in this genome)
1. D-Glucose 1-phosphate => dTDP-glucose. dTTP + D-Glucose 1-phosphate <=> Diphosphate + dTDP-glucose (R02328, EC 2.7.7.24). Catalysed by glucose-1-phosphate thymidylyltransferase: rfbA (C2U31_03705).
2. dTDP-glucose => dTDP-4-oxo-6-deoxy-D-glucose. dTDP-glucose <=> dTDP-4-oxo-6-deoxy-D-glucose + H2O (R06513, EC 4.2.1.46). Catalysed by dTDP-glucose 4,6-dehydratase: rfbB (C2U31_03690).
3. dTDP-4-oxo-6-deoxy-D-glucose <=> dTDP-4-dehydro-beta-L-rhamnose (R06514, EC 5.1.3.13). Catalysed by dTDP-4-dehydrorhamnose 3,5-epimerase: rfbC (C2U31_03710).
4. dTDP-4-dehydro-beta-L-rhamnose => dTDP-L-rhamnose. dTDP-L-rhamnose + NADP+ <=> dTDP-4-dehydro-beta-L-rhamnose + NADPH + H+ (R02777, EC 1.1.1.133). Catalysed by dTDP-4-dehydrorhamnose reductase: rfbD (C2U31_03700), rfbD (C2U31_24800).

Further reactions
* D-Glucose 1-phosphate <=> D-Glucose 6-phosphate (R08639, EC 5.4.2.2). Catalysed by phosphomannomutase / phosphoglucomutase: C2U31_26050, C2U31_00235.
* 1D-myo-Inositol 3-phosphate => myo-Inositol. 1D-myo-Inositol 3-phosphate + H2O <=> myo-Inositol + Orthophosphate (R01187, EC 3.1.3.25). Catalysed by myo-inositol-1(or 4)-monophosphatase: C2U31_08895, C2U31_26415.

Modules complete in this genome
* dTDP-L-Rha biosynthesis, Glc-1P => dTDP-L-Rha (M00793)
